One subsystem of SRR9274918.asm1 (Gibbons-Lab/2021_microbiome_course_data), a genome-scale metabolic model of an organism or community that the file does not name: 28 reactions and 20 genes.
The model file names no subsystems; reactions are grouped by the subsystem or pathway that their identifiers have in BiGG, VMH, KEGG or MetaCyc, so a group may be only a fragment of its pathway.

- 1,2-Dihydroxy-5-(methylthio)pent-1-en-3-one + O2 -> 4-Methylthio-2-oxobutanoate + Formate + H+ in the cytosol. Acireductone dioxygenase (EC 1.13.11.54), no gene assigned. Rhea 24504, 24505; KEGG R07364; MetaNetX MNXR95227.
- 4-Methylthio-2-oxobutanoate + L-Glutamate <-> 2-Oxoglutarate + H+ + L-Methionine in the cytosol. Methionine transaminase (EC 2.6.1.5, 2.6.1.57), encoded by k141_75_4. Rhea 25796, 25797; KEGG R07396; MetaNetX MNXR95923.
- ATP + H2O + L-Methionine -> S-Adenosyl-L-methionine + Phosphate + Diphosphate in the cytosol. Methionine adenosyltransferase (EC 2.5.1.6), encoded by k141_55_47. Rhea 21080, 21081; KEGG R00177; MetaNetX MNXR101407.
- S-Adenosyl-L-methionine + Cytosine <-> 5-Methylcytosine + S-Adenosyl-L-homocysteine + H+ in the cytosol. Cytosine 5 methyltransferase (EC 2.1.1.37), encoded by k141_103_46 or k141_111_25. MetaNetX MNXR97062.
- S-Adenosyl-L-homocysteine + H2O -> Adenine + S-Ribosyl-L-homocysteine in the cytosol. S-adenosylhomocysteine nucleosidase (EC 3.2.2.9), encoded by k141_17_10 or k141_98_38. Rhea 17805, 17806; KEGG R00194; MetaNetX MNXR95625.
- S-Ribosyl-L-homocysteine -> 4,5-dihydroxy-2,3-pentanedione + L-Homocysteine in the cytosol. S-ribosylhomocysteine cleavage enzyme (EC 4.4.1.21), encoded by k141_17_6. Rhea 17753, 17754; KEGG R01291; MetaNetX MNXR104026.
- S-Adenosyl-L-homocysteine + H2O <-> Adenosine + L-Homocysteine in the cytosol. Adenosylhomocysteinase (EC 3.3.1.1), encoded by k141_45_17. Rhea 21708, 21709; KEGG R00192; MetaNetX MNXR95492.
- L-Homocysteine + L-Serine -> L-Cystathionine + H2O in the cytosol. Cystathionine beta synthase (EC 4.2.1.22), encoded by k141_17_2. Rhea 10112, 10113; KEGG R01290; MetaNetX MNXR97019.
- L-Cystathionine + H2O -> 2-Oxobutanoate + L-Cysteine + Ammonium in the cytosol. Cystathionine g lyase (EC 4.4.1.1), encoded by k141_17_3 or k141_25_37. Rhea 14005, 14006; KEGG R01001; MetaNetX MNXR97012.
- O Acetyl L homoserine + L-Cysteine <-> Acetate + L-Cystathionine + H+ in the cytosol. Metb1 (rev) (EC 2.5.1.48), encoded by k141_25_37. Rhea 30931, 30932; KEGG R03217; MetaNetX MNXR95637.
- Acetate + H+ + L-Homocysteine + Sulfite + Oxidized thioredoxin -> O Acetyl L homoserine + Reduced thioredoxin + Thiosulfate in the cytosol. HCYSS2, encoded by k141_111_62.
- O Acetyl L homoserine + Methanethiol -> Acetate + H+ + L-Methionine in the cytosol. O acetylhomoserine  thiol  lyase (EC 2.5.1.49), encoded by k141_111_62. Rhea 10048, 10049; KEGG R00651; MetaNetX MNXR95634.
- H2O + L-Methionine -> 2-Oxobutanoate + Methanethiol + Ammonium in the cytosol. Methionine g lyase (EC 4.4.1.11), encoded by k141_17_3 or k141_25_37 or k141_4_7. Rhea 23800, 23801; KEGG R00654; MetaNetX MNXR101474.
- L-Homocysteine + 5 Methyltetrahydropteroyltri L glutamate C25H36N8O12 <-> Tetrahydropteroyltri L glutamate C24H34N8O12 + L-Methionine in the cytosol. MS_1, encoded by k141_18_55.
- O Acetyl L homoserine + Hydrogen sulfide -> Acetate + H+ + L-Homocysteine in the cytosol. O acetylhomoserine  thiol  lyase (EC 2.5.1.49), encoded by k141_111_62 or k141_17_3 or k141_25_37. Rhea 27822, 27823; KEGG R01287; MetaNetX MNXR95631.
- S-Adenosyl-L-methionine + L-Homocysteine -> S-Adenosyl-L-homocysteine + H+ + L-Methionine in the cytosol. Homocysteine S-methyltransferase (EC 2.1.1.10), encoded by k141_1_16. Rhea 21820, 21821; KEGG R00650; MetaNetX MNXR100577.
- L-Homocysteine + S-Methyl-L-methionine -> H+ + 2 L-Methionine in the cytosol. Homocysteine Methyltransferase (EC 2.1.1.10), no gene assigned. Rhea 26337, 26338; KEGG R11063; MetaNetX MNXR100578.
- 5-Methyltetrahydrofolate + L-Homocysteine -> H+ + L-Methionine + 5,6,7,8-Tetrahydrofolate in the cytosol. Methionine synthase (EC 2.1.1.13), encoded by k141_21_6. Rhea 11172, 11173; KEGG R00946; MetaNetX MNXR101481.
- L-Homocysteine + 5 Methyltetrahydropteroyltri L glutamate C25H36N8O12 -> Tetrahydropteroyltri L glutamate C24H34N8O12 + L-Methionine in the cytosol. 5 methyltetrahydropteroyltriglutamate homocysteine S methyltransferase (EC 2.1.1.14), encoded by k141_21_6. Rhea 21196, 21197; KEGG R04405; MetaNetX MNXR101555.
- Hydrogen sulfide + O-Succinyl-L-homoserine <-> L-Homocysteine + Succinate + H+ in the cytosol. O succinylhomoserine lyase  H2S (EC 2.5.1.-, 2.5.1.48), encoded by k141_17_3 or k141_25_37. Rhea 27826, 27827; KEGG R01288; MetaNetX MNXR104382.
- Hydrogen sulfide + O-Succinyl-L-homoserine <-> H+ + L-Homocysteine + Succinate in the cytosol. O-succinylhomoserine lyase (H2S) (EC 2.5.1.-, 2.5.1.48), encoded by k141_111_62 or k141_25_37. Rhea 27826, 27827; KEGG R01288; MetaNetX MNXR104382.
- L-Methionine Sulfoxide + Reduced thioredoxin -> H2O + L-Methionine + Oxidized thioredoxin in the cytosol. L-methionine-S-oxide reductase (EC 1.8.4.13, 1.8.4.14), encoded by k141_35_53. KEGG R02025; MetaNetX MNXR101484.
- L-methionine-R-sulfoxide + Reduced thioredoxin -> H2O + L-Methionine + Oxidized thioredoxin in the cytosol. L-methionine-R-sulfoxide reductase (EC 1.8.4.14), encoded by k141_35_53. KEGG R07608; MetaNetX MNXR138594.
- L-Cystathionine + H2O -> L-Homocysteine + Ammonium + Pyruvate in the cytosol. Cystathionine b-lyase (EC 4.4.1.8), encoded by k141_13_23 or k141_25_37 or k141_63_25. Rhea 13965, 13966; KEGG R01286; MetaNetX MNXR96469.
- L-Cysteine + O-Succinyl-L-homoserine -> L-Cystathionine + H+ + Succinate in the cytosol. O-succinylhomoserine lyase (L-cysteine) (EC 2.5.1.48), encoded by k141_111_62 or k141_17_3 or k141_25_37. Rhea 20397, 20398; KEGG R03260; MetaNetX MNXR104380.
- Acetyl-CoA + L-Homoserine -> O Acetyl L homoserine + Coenzyme A in the cytosol. Homoserine O trans acetylase (EC 2.3.1.31), encoded by k141_111_62 or k141_98_90. Rhea 13701, 13702; KEGG R01776; MetaNetX MNXR100736.
- L-Homoserine + Succinyl-CoA -> Coenzyme A + O-Succinyl-L-homoserine in the cytosol. Homoserine O-succinyltransferase (EC 2.3.1.46), encoded by k141_98_90. Rhea 22008, 22009; KEGG R01777; MetaNetX MNXR100741.
- H2O + O-Succinyl-L-homoserine -> 2-Oxobutanoate + H+ + Ammonium + Succinate in the cytosol. O succinylhomoserine lyase  elimination   reversible (EC 2.5.1.48, 4.2.99.9), encoded by k141_17_3 or k141_25_37. KEGG R00999; MetaNetX MNXR104384.

Subsystem: Methionine Metabolism